Gut microbiome atlas model msp_0568: genome-scale metabolic model of Prevotella sp. CAG:1124 (metagenomic species pangenome msp_0568)
An automatically built model of a metagenomic species pangenome from the Human Gut Microbiome Atlas. It has no gene rules.

The model has 1664 reactions, 1645 metabolites and 0 genes. Metabolites by compartment: cytosol 1497, boundary 147, extracellularC 1.
The model file names no subsystems; reactions are grouped by the subsystem or pathway that their identifiers have in BiGG, VMH, KEGG or MetaCyc, so a group may be only a fragment of its pathway.

Subsystems (reactions, genes):
- Reactions with no subsystem: 470, 0
- Transport: 159, 0
- Exchange and demand reactions: 138, 0
- Purine metabolism: 59, 0
- Pyrimidine metabolism: 49, 0
- Fatty acid biosynthesis: 46, 0
- Pentose and glucuronate interconversions: 26, 0
- Porphyrin and chlorophyll metabolism: 24, 0
- Galactose metabolism: 23, 0
- Arginine and proline metabolism: 21, 0
- Starch and sucrose metabolism: 20, 0
- Glycine, serine and threonine metabolism: 20, 0
- Phenylalanine, tyrosine and tryptophan biosynthesis: 19, 0
- Metabolism of xenobiotics by cytochrome P450: 18, 0
- Aminoacyl-tRNA biosynthesis: 18, 0
- Glycolysis / Gluconeogenesis: 17, 0
- Cysteine and methionine metabolism: 17, 0
- One carbon pool by folate: 16, 0
- Terpenoid backbone biosynthesis: 16, 0
- Nicotinate and nicotinamide metabolism: 15, 0
- Alanine, aspartate and glutamate metabolism: 15, 0
- Folate biosynthesis: 15, 0
- Amino sugar and nucleotide sugar metabolism: 14, 0
- Pantothenate and CoA biosynthesis: 13, 0
- Lysine biosynthesis: 13, 0
- Valine, leucine and isoleucine biosynthesis: 13, 0
- Lipopolysaccharide biosynthesis: 13, 0
- Drug metabolism - other enzymes: 13, 0
- Pyruvate metabolism: 12, 0
- Pentose phosphate pathway: 12, 0
- Histidine metabolism: 12, 0
- Steroid hormone biosynthesis: 12, 0
- Riboflavin metabolism: 11, 0
- Ubiquinone and other terpenoid-quinone biosynthesis: 11, 0
- Valine, leucine and isoleucine degradation: 11, 0
- Fructose and mannose metabolism: 11, 0
- Vitamin B6 metabolism: 10, 0
- Glyoxylate and dicarboxylate metabolism: 10, 0
- Thiamine metabolism: 10, 0
- Glycerolipid metabolism: 10, 0
- Fatty Acid Degradation: 10, 0
- Peptidoglycan biosynthesis: 10, 0
- Propanoate metabolism: 9, 0
- Butanoate metabolism: 9, 0
- Streptomycin biosynthesis: 8, 0
- Primary bile acid biosynthesis: 8, 0
- Phenylalanine metabolism: 7, 0
- Glycerophospholipid metabolism: 7, 0
- Fatty acid elongation: 7, 0
- Glutathione metabolism: 6, 0
- Citrate cycle (TCA cycle): 6, 0
- Sphingolipid metabolism: 6, 0
- Cyanoamino acid metabolism: 5, 0
- Nitrogen metabolism: 4, 0
- D-Glutamine and D-glutamate metabolism: 4, 0
- beta-Alanine metabolism: 4, 0
- Tryptophan metabolism: 4, 0
- Inositol phosphate metabolism: 4, 0
- Aminobenzoate degradation: 4, 0
- Sulfur metabolism: 3, 0
- Phosphonate and phosphinate metabolism: 3, 0
- Methane metabolism: 3, 0
- Biotin metabolism: 3, 0
- Tyrosine metabolism: 3, 0
- Lipoic acid metabolism: 3, 0
- alpha-Linolenic acid metabolism: 3, 0
- Nitrotoluene degradation: 3, 0
- Taurine and hypotaurine metabolism: 2, 0
- D-Alanine metabolism: 2, 0
- Synthesis and degradation of ketone bodies: 2, 0
- Carbon fixation in photosynthetic organisms: 2, 0
- L-idonate degradation: 2, 0
- Benzoate degradation: 2, 0
- Penicillin and cephalosporin biosynthesis: 2, 0
- Selenocompound metabolism: 2, 0
- Phenylpropanoid biosynthesis: 2, 0
- Styrene degradation: 2, 0
- Butirosin and neomycin biosynthesis: 2, 0
- Limonene and pinene degradation: 2, 0
- Polyketide sugar unit biosynthesis: 2, 0
- Naphthalene degradation: 2, 0
- Arachidonic acid metabolism: 2, 0
- glycine betaine biosynthesis IV (from glycine): 2, 0
- tetrahydropteridine recycling: 2, 0
- Ascorbate and aldarate metabolism: 2, 0
- superpathway of fatty acid biosynthesis II (plant): 2, 0
- Chloroalkane and chloroalkene degradation: 2, 0
- (aminomethyl)phosphonate degradation: 1, 0
- pyruvate fermentation to acetate and lactate I: 1, 0
- C5-Branched dibasic acid metabolism: 1, 0
- superoxide radicals degradation: 1, 0
- glucose and glucose-1-phosphate degradation: 1, 0
- superpathway of chorismate metabolism: 1, 0
- S-methyl-5-thio-alpha-D-ribose 1-phosphate degradation II: 1, 0
- beta-alanine biosynthesis II: 1, 0
- superpathway of (Kdo)2-lipid A biosynthesis: 1, 0
- succinoglycan biosynthesis: 1, 0
- sedoheptulose bisphosphate bypass: 1, 0
- L-lysine biosynthesis I: 1, 0
- methylglyoxal degradation VI: 1, 0
- Lysine degradation: 1, 0
- superpathway of seleno-compound metabolism: 1, 0
- D-Arginine and D-ornithine metabolism: 1, 0
- lactose degradation II: 1, 0
- Caprolactam degradation: 1, 0
- unsaturated, even numbered fatty acid beta-oxidation: 1, 0
- Biosynthesis of ansamycins: 1, 0
- Biosynthesis of vancomycin group antibiotics: 1, 0
- Carotenoid biosynthesis: 1, 0
- colanic acid building blocks biosynthesis: 1, 0
- long-chain fatty acid activation: 1, 0
- N-Glycan biosynthesis: 1, 0
- S-adenosyl-L-methionine cycle I: 1, 0
- Ether lipid metabolism: 1, 0
- Glycosphingolipid biosynthesis - ganglio series: 1, 0
- UREA CYCLE: 1, 0
- vancomycin resistance I: 1, 0
- Biosynthesis of unsaturated fatty acids: 1, 0
- Tropane, piperidine and pyridine alkaloid biosynthesis: 1, 0
- Geraniol degradation: 1, 0
- enterobacterial common antigen biosynthesis: 1, 0
- superpathway of cytosolic glycolysis (plants), pyruvate dehydrogenase and TCA cycle: 1, 0
- palmitate biosynthesis I (animals and fungi): 1, 0
- superpathway of branched chain amino acid biosynthesis: 1, 0
- spermine and spermidine degradation I: 1, 0
- Flavone and flavonol biosynthesis: 1, 0
- 1,5-anhydrofructose degradation: 1, 0
- Drug metabolism - cytochrome P450: 1, 0
- Fluorobenzoate degradation: 1, 0
- sulfide oxidation III (persulfide dioxygenase): 1, 0
- ketogluconate metabolism: 1, 0
- ATP biosynthesis: 1, 0
- L-leucine degradation I: 1, 0

Biomass reaction Biomass_Bacteria: 54.613 H2O + 59.98 ATP + 0.001787 NAD + 4.5e-05 NADH + 0.000335 NADPH + 0.000112 NADP + 0.000168 CoA + 0.01128 NH3 + 0.000223 FAD + 0.000223 Pyridoxal phosphate + 0.000223 S-Adenosyl-L-methionine + 0.000279 Acetyl-CoA + 0.2557 L-Glutamate + 0.000223 Heme + 0.003008 Mn2+ + 0.5953 Glycine + 0.003008 Zn2+ + 0.4991 L-Alanine + 0.2091 GTP + 0.3334 L-Lysine + 0.2342 L-Aspartate + 0.000223 GSH + 0.00376 Sulfate + 0.2874 L-Arginine + 0.1298 CTP + 0.2557 L-Glutamine + 0.2097 L-Serine + 0.000223 TPP + 0.003008 Cu2+ + 0.1493 L-Methionine + 0.1401 UTP + 0.004512 Ca2+ + 0.05523 L-Tryptophan + 0.18 L-Phenylalanine + 0.134 L-Tyrosine + 3.1e-05 Malonyl-CoA + 9.8e-05 Succinyl-CoA + 0.08899 L-Cysteine + 0.000223 Tetrahydrofolate + 0.004512 Cl- + 0.4378 L-Leucine + 0.02481 dATP + 0.03327 Putrescine + 0.0921 L-Histidine + 0.000223 5-10-Methylenetetrahydrofolate + 0.2148 L-Proline + 0.2342 L-Asparagine + 0.003008 Co2+ + 0.4119 L-Valine + 0.2465 L-Threonine + 0.000223 10-Formyltetrahydrofolate + 0.000223 Chorismate + 0.000223 Riboflavin + 0.02561 dGTP + 0.007519 Mg + 0.006744 Spermidine + 0.2823 L-Isoleucine + 0.000223 5-Methyltetrahydrofolate + 0.02561 dCTP + 0.02481 TTP + 0.000223 Siroheme + 5.5e-05 Bactoprenyl diphosphate + 0.006767 Fe2+ + 0.006767 fe3 + 0.001345 two linked disacharide tripeptide murein units (uncrosslinked, middle of chain) + 0.000605 two disacharide linked murein units, tripeptide crosslinked tetrapeptide (A2pm->D-ala) (middle of chain) + 0.005381 two linked disacharide tetrapeptide murein units (uncrosslinked, middle of chain) + 0.005448 two disacharide linked murein units, tetrapeptide corsslinked tetrapeptide (A2pm->D-ala) (middle of chain) + 0.000673 three disacharide linked murein units (tetrapeptide crosslinked tetrapeptide (A2pm->D-ala) & tetrapeptide corsslinked tetrapeptide (A2pm->D-ala)) (middle of chain) => 59.81 ADP + 58.8062 Phosphate + 0.7498 PPi + 59.81 H+ + Biomass